Alanine and aspartate metabolism in Shigella sonnei 4822 66
Subsystem of AGORA2 Shigella sonnei 4822 66, a genome-scale metabolic model of Shigella sonnei 4822 66, version 2.01. It holds 10 reactions and 13 genes.

- L-alanine <=> D-alanine in the cytosol. Alanine Racemase (EC 5.1.1.1), encoded by 766164.3.2242.peg or 766164.3.4408.peg. Rhea 20252; KEGG R00401; MetaNetX MNXR95693.
- 2 D-alanine + ATP => ADP + D-Alanyl-D-alanine + H+ + phosphate in the cytosol. D-alanine--D-alanine ligase (EC 6.3.2.4), no gene assigned. MetaNetX MNXR614.
- D-alanine + FAD + H2O => FADH2 + Ammonium + Pyruvate in the cytosol. D-Amino acid dehydrogenase (EC 1.4.99.1), encoded by BD96_RS11350. MetaNetX MNXR82105.
- N(omega)-(L-Arginino)succinate <=> L-arginine + Fumarate in the cytosol. Argininosuccinate Lyase (EC 4.3.2.1), encoded by 766164.3.1225_25.peg or 766164.3.4308_26.peg. Rhea 24023; KEGG R01086; MetaNetX MNXR95948.
- L-aspartate + ATP + L-citrulline => AMP + N(omega)-(L-Arginino)succinate + H+ + Diphosphate in the cytosol. Argininosuccinate Synthase (EC 6.3.4.5), encoded by 766164.3.3445_23.peg. Rhea 10935; KEGG R01954; MetaNetX MNXR95949.
- L-aspartate + ATP + L-glutamine + H2O => AMP + L-asparagine + L-glutamate + H+ + Diphosphate in the cytosol. Asparagine Synthase (Glutamine-Hydrolysing) (EC 6.3.5.4), encoded by 766164.3.704_11.peg. Rhea 12231; KEGG R00578; MetaNetX MNXR96059.
- L-asparagine + H2O => L-aspartate + Ammonium in the cytosol. L-Asparagine Amidohydrolase / Cyanoamino Acid Metabolism / Nitrogen Metabolism Ec:3.5.1.1 Ec:3.5.1.38, encoded by 766164.3.1450_16.peg or 766164.3.3360_15.peg. MetaNetX MNXR81754.
- L-aspartate + ATP + Ammonium => AMP + L-asparagine + H+ + Diphosphate in the cytosol. asparagine synthetase (EC 6.3.1.1), encoded by 766164.3.4053.peg. MetaNetX MNXR81756.
- L-aspartate => Fumarate + Ammonium in the cytosol. L-aspartase (EC 4.3.1.1), encoded by BD96_RS01280. Rhea 16604; KEGG R00490; MetaNetX MNXR96099.
- 2-Oxoglutarate + L-aspartate <=> L-glutamate + Oxaloacetate in the cytosol. Aspartate Transaminase (EC 2.6.1.1), encoded by 766164.3.1033.peg or 766164.3.2832.peg. Rhea 21827; KEGG R00355; MetaNetX MNXR96079.

Genes: 766164.3.2242.peg, 766164.3.4408.peg, 766164.3.1225_25.peg, 766164.3.4308_26.peg, 766164.3.3445_23.peg, 766164.3.704_11.peg, 766164.3.4053.peg, BD96_RS01280, 766164.3.1033.peg, 766164.3.2832.peg, BD96_RS11350, 766164.3.1450_16.peg, 766164.3.3360_15.peg